Cardiolipin Biosynthesis CL(18:4(6Z,9Z,12Z,15Z)/14:0/18:0/14:0) (SMP0218893)

Organism: Homo sapiens
Category: Metabolite Pathway / Metabolic

Description:
Cardiolipin (CL) is an important component of the inner mitochondrial membrane where it constitutes about 20% of the total lipid composition. It is essential for the optimal function of numerous enzymes that are involved in mitochondrial energy metabolism (Wikipedia). Cardiolipin biosynthesis occurs mainly in the mitochondria, but there also exists an alternative synthesis route for CDP-diacylglycerol that takes place in the endoplasmic reticulum. This second route may supplement this pathway. All membrane-localized enzymes are coloured dark green in the image. First, dihydroxyacetone phosphate (or glycerone phosphate) from glycolysis is used by the cytosolic enzyme glycerol-3-phosphate dehydrogenase [NAD(+)] to synthesize sn-glycerol 3-phosphate. Second, the mitochondrial outer membrane enzyme glycerol-3-phosphate acyltransferase esterifies an acyl-group to the sn-1 position of sn-glycerol 3-phosphate to form 1-acyl-sn-glycerol 3-phosphate (lysophosphatidic acid or LPA). Third, the enzyme 1-acyl-sn-glycerol-3-phosphate acyltransferase converts LPA into phosphatidic acid (PA or 1,2-diacyl-sn-glycerol 3-phosphate) by esterifying an acyl-group to the sn-2 position of the glycerol backbone. PA is then transferred to the inner mitochondrial membrane to continue cardiolipin synthesis. Fourth, magnesium-dependent phosphatidate cytidylyltransferase catalyzes the conversion of PA into CDP-diacylglycerol. Fifth, CDP-diacylglycerol--glycerol-3-phosphate 3-phosphatidyltransferase synthesizes phosphatidylglycerophosphate (PGP). Sixth, phosphatidylglycerophosphatase and protein-tyrosine phosphatase dephosphorylates PGP to form phosphatidylglycerol (PG). Last, cardiolipin synthase catalyzes the synthesis of cardiolipin by transferring a phosphatidyl group from a second CDP-diacylglycerol to PG. It requires a divalent metal cation cofactor.

References:
PMID 16678169, PMID 21173190, PMID 22409430, PMID 16460752, PMID 24549054, PMID 7772607, PMID 14702039, PMID 17974005